# Cardiolipin Biosynthesis CL(16:0/i-17:0/i-20:0/24:0) (SMP0283209)

Organism: Mus musculus
Category: Metabolite Pathway / Metabolic

## Summary
Cardiolipin (CL) is an important component of the inner mitochondrial membrane where it constitutes about 20% of the total lipid composition. It is essential for the optimal function of numerous enzymes that are involved in mitochondrial energy metabolism (Wikipedia). Cardiolipin biosynthesis occurs mainly in the mitochondria, but there also exists an alternative synthesis route for CDP-diacylglycerol that takes place in the endoplasmic reticulum. This second route may supplement this pathway. All membrane-localized enzymes are coloured dark green in the image. First, dihydroxyacetone phosphate (or glycerone phosphate) from glycolysis is used by the cytosolic enzyme glycerol-3-phosphate dehydrogenase [NAD(+)] to synthesize sn-glycerol 3-phosphate. Second, the mitochondrial outer membrane enzyme glycerol-3-phosphate acyltransferase esterifies an acyl-group to the sn-1 position of sn-glycerol 3-phosphate to form 1-acyl-sn-glycerol 3-phosphate (lysophosphatidic acid or LPA). Third, the enzyme 1-acyl-sn-glycerol-3-phosphate acyltransferase converts LPA into phosphatidic acid (PA or 1,2-diacyl-sn-glycerol 3-phosphate) by esterifying an acyl-group to the sn-2 position of the glycerol backbone. PA is then transferred to the inner mitochondrial membrane to continue cardiolipin synthesis. Fourth, magnesium-dependent phosphatidate cytidylyltransferase catalyzes the conversion of PA into CDP-diacylglycerol. Fifth, CDP-diacylglycerol--glycerol-3-phosphate 3-phosphatidyltransferase synthesizes phosphatidylglycerophosphate (PGP). Sixth, phosphatidylglycerophosphatase and protein-tyrosine phosphatase dephosphorylates PGP to form phosphatidylglycerol (PG). Last, cardiolipin synthase catalyzes the synthesis of cardiolipin by transferring a phosphatidyl group from a second CDP-diacylglycerol to PG. It requires a divalent metal cation cofactor.

## References
PMID 3027100, PMID 3755721, PMID 3015943, PMID 1721057, PMID 16682971, PMID 16141072